AGORA2 Staphylococcus aureus M0235: Butanoate metabolism
Organism: Staphylococcus aureus M0235
5 reactions and 6 genes.

1. acetolactate decarboxylase, EC 4.1.1.5
   (S)-2-Acetolactate + H+ => (R)-Acetoin + CO2  (cytosol)
   Genes: UGI_RS06155 or UGI_RS04225

2. acetoin dehydrogenase complex, EC 2.3.1.190
   (R)-Acetoin + CoA + NAD+ <=> Acetaldehyde + Acetyl-CoA + H+ + NADH  (cytosol)

3. R R butanediol dehydrogenase, EC 1.1.1.4
   R R 2 3 Butanediol + NAD+ <=> (R)-Acetoin + H+ + NADH  (cytosol)
   Genes: UGI_RS07275 or UGI_RS17540

4. acyl-CoA dehydrogenase (butanoyl-CoA), EC 1.3.8.1
   crotonoyl-CoA(4-) + H+ + NADH <=> Butanoyl-CoA + NAD+  (cytosol)
   Genes: UGI_RS04595 or UGI_RS07515

5. acyl-CoA dehydrogenase (hexanoyl-CoA), EC 1.3.8.1
   H+ + trans-Hex-2-enoyl-CoA + NADH <=> Hexanoyl-CoA (n-C6:0CoA) + NAD+  (cytosol)
   Genes: UGI_RS04595 or UGI_RS07515

Genes: UGI_RS06155, UGI_RS04225, UGI_RS04595, UGI_RS07515, UGI_RS07275, UGI_RS17540